One subsystem of AGORA2 Mycobacterium abscessus 47J26, a genome-scale metabolic model of Mycobacterium abscessus 47J26, version 2.01: 15 reactions and 9 genes.
Reactions are grouped by the subsystem they have in other AGORA2 strains.

1. 1-deoxy-D-xylulose 5-phosphate synthase, EC 4.1.3.37
   Glyceraldehyde 3-phosphate + H+ + Pyruvate => CO2 + 1-deoxy-D-xylulose 5-phosphate  (cytoplasm)
   Genes: 1087483.3.915.peg
   MetaNetX MNXR55306

2. 1-deoxy-D-xylulose reductoisomerase, reversible, EC 1.1.1.267
   1-deoxy-D-xylulose 5-phosphate + H+ + NADPH <=> 2-C-methyl-D-erythritol 4-phosphate + NADP+  (cytoplasm)
   Genes: MAB47J26_RS19955 or MAB47J26_RS20325
   MetaNetX MNXR1818

3. 2-C-methyl-D-erythritol 4-phosphate cytidylyltransferase, EC 2.7.7.60
   2-C-methyl-D-erythritol 4-phosphate + CTP + H+ => 4-(cytidine 5-diphospho)-2-C-methyl-D-erythritol + Diphosphate  (cytoplasm)
   Genes: MAB47J26_RS00355
   MetaNetX MNXR69431

4. 4-(cytidine 5-diphospho)-2-C-methyl-D-erythritol kinase, EC 2.7.1.148
   4-(cytidine 5-diphospho)-2-C-methyl-D-erythritol + ATP => 2-phospho-4-(cytidine 5-diphospho)-2-C-methyl-D-erythritol + ADP + H+  (cytoplasm)
   Genes: MAB47J26_RS15160
   MetaNetX MNXR1102

5. 2-C-methyl-D-erythritol 2,4-cyclodiphosphate synthase, EC 4.6.1.12
   2-phospho-4-(cytidine 5-diphospho)-2-C-methyl-D-erythritol => 2-C-methyl-D-erythritol 2,4-cyclodiphosphate + CMP  (cytoplasm)
   Genes: MAB47J26_RS00360
   MetaNetX MNXR3474

6. 2C-methyl-D-erythritol 2,4 cyclodiphosphate dehydratase, EC 1.17.7.1
   2-C-methyl-D-erythritol 2,4-cyclodiphosphate + NADH => 1-hydroxy-2-methyl-2-(E)-butenyl 4-diphosphate + H2O + NAD+  (cytoplasm)
   Genes: MAB47J26_RS19945
   MetaNetX MNXR55700

7. 1-hydroxy-2-methyl-2-(E)-butenyl 4-diphosphate reductase (dmpp), EC 1.17.1.2
   1-hydroxy-2-methyl-2-(E)-butenyl 4-diphosphate + H+ + NADH => Dimethylallyl diphosphate + H2O + NAD+  (cytoplasm)
   Genes: MAB47J26_RS14210
   MetaNetX MNXR68731

8. 4-hydroxy-3-methylbut-2-enyl diphosphate reductase (NADP), reversible, EC 1.17.1.2
   1-hydroxy-2-methyl-2-(E)-butenyl 4-diphosphate + H+ + NADPH <=> Dimethylallyl diphosphate + H2O + NADP+  (cytoplasm)
   Genes: MAB47J26_RS14210
   MetaNetX MNXR71767

9. 1-hydroxy-2-methyl-2-(E)-butenyl 4-diphosphate reductase (ipdp), EC 1.17.1.2
   1-hydroxy-2-methyl-2-(E)-butenyl 4-diphosphate + H+ + NADH => H2O + Isopentenyl diphosphate + NAD+  (cytoplasm)
   Genes: MAB47J26_RS14210
   MetaNetX MNXR55660

10. geranylgeranyltranstransferase, EC 2.5.1.81
   2-trans,6-trans,10-trans-geranylgeranyl diphosphate(3-) + Isopentenyl diphosphate => all-trans-Pentaprenyl diphosphate + Diphosphate  (cytoplasm)
   Genes: MAB47J26_RS09785
   MetaNetX MNXR71442

11. trans-pentaprenyltranstransferase, EC 2.5.1.90
   Isopentenyl diphosphate + all-trans-Pentaprenyl diphosphate => all-trans-Hexaprenyl diphosphate + Diphosphate  (cytoplasm)
   Genes: MAB47J26_RS09785
   MetaNetX MNXR74519

12. trans-hexaprenyltranstransferase, EC 2.5.1.30
   all-trans-Hexaprenyl diphosphate + Isopentenyl diphosphate => all-trans-Heptaprenyl diphosphate + Diphosphate  (cytoplasm)
   Genes: MAB47J26_RS09785
   MetaNetX MNXR69238

13. all-trans-Heptaprenyltransferase, EC 2.5.1.90
   all-trans-Heptaprenyl diphosphate + Isopentenyl diphosphate => all-trans-Octaprenyl diphosphate + Diphosphate  (cytoplasm)
   Genes: MAB47J26_RS09785
   MetaNetX MNXR74518

14. All-trans-Octaprenyltransferase
   Isopentenyl diphosphate + all-trans-Octaprenyl diphosphate => all-trans-Nonaprenyl diphosphate; solanesyl diphosphate + Diphosphate  (cytoplasm)
   Genes: MAB47J26_RS09785
   MetaNetX MNXR75035

15. isopentenyl-diphosphateNAD(P)+ oxidoreductase, EC 1.17.1.2
   1-hydroxy-2-methyl-2-(E)-butenyl 4-diphosphate + H+ + NADPH => H2O + Isopentenyl diphosphate + NADP+  (cytoplasm)
   Genes: MAB47J26_RS14210
   MetaNetX MNXR57060

Genes: MAB47J26_RS15160, MAB47J26_RS14210, MAB47J26_RS19955, MAB47J26_RS20325, 1087483.3.915.peg, MAB47J26_RS09785, MAB47J26_RS19945, MAB47J26_RS00360, MAB47J26_RS00355

Subsystem: Terpenoid backbone biosynthesis